Reactions with no subsystem in an organism or community that the file does not name (part 49 of 106)
Subsystem of modelKMX_Inulinase (edkerk/pcSecYeastSpecies), a genome-scale metabolic model of an organism or community that the file does not name. It holds 17131 reactions and 738 genes.

10281. r_0004_1_complex_formation
   KLMA 30602 folding → r 0004 1 complex  (cytoplasm)

10282. r_0004_2_complex_formation
   KLMA 50533 folding → r 0004 2 complex  (cytoplasm)

10283. r_0005_complex_formation
   KLMA 30719 folding → r 0005 complex  (cytoplasm)

10284. r_0006_fwd_complex_formation
   KLMA 10462 folding → r 0006 fwd complex  (cytoplasm)

10285. r_0006_rvs_complex_formation
   KLMA 10462 folding → r 0006 rvs complex  (cytoplasm)

10286. r_0007_4_complex_formation
   KLMA 10742 folding → r 0007 4 complex  (cytoplasm)

10287. r_0007_5_complex_formation
   KLMA 20672 folding → r 0007 5 complex  (cytoplasm)

10288. r_0008_4_complex_formation
   KLMA 10742 folding → r 0008 4 complex  (cytoplasm)

10289. r_0008_5_complex_formation
   KLMA 20672 folding → r 0008 5 complex  (cytoplasm)

10290. r_0009_4_complex_formation
   KLMA 10742 folding → r 0009 4 complex  (cytoplasm)

10291. r_0009_5_complex_formation
   KLMA 20672 folding → r 0009 5 complex  (cytoplasm)

10292. r_0010_4_complex_formation
   KLMA 10742 folding → r 0010 4 complex  (cytoplasm)

10293. r_0010_5_complex_formation
   KLMA 20672 folding → r 0010 5 complex  (cytoplasm)

10294. r_0011_1_complex_formation
   KLMA 40102 folding → r 0011 1 complex  (cytoplasm)

10295. r_0011_2_complex_formation
   KLMA 40220 folding → r 0011 2 complex  (cytoplasm)

10296. r_0011_3_complex_formation
   KLMA 80306 folding → r 0011 3 complex  (cytoplasm)

10297. r_0011_5_complex_formation
   KLMA 80339 folding → r 0011 5 complex  (cytoplasm)

10298. r_0011_6_complex_formation
   KLMA 60425 folding → r 0011 6 complex  (cytoplasm)

10299. r_0012_1_complex_formation
   KLMA 40102 folding → r 0012 1 complex  (cytoplasm)

10300. r_0012_2_complex_formation
   KLMA 40220 folding → r 0012 2 complex  (cytoplasm)

10301. r_0012_3_complex_formation
   KLMA 80306 folding → r 0012 3 complex  (cytoplasm)

10302. r_0012_5_complex_formation
   KLMA 80339 folding → r 0012 5 complex  (cytoplasm)

10303. r_0012_6_complex_formation
   KLMA 60425 folding → r 0012 6 complex  (cytoplasm)

10304. r_0013_1_complex_formation
   KLMA 40102 folding → r 0013 1 complex  (cytoplasm)

10305. r_0013_2_complex_formation
   KLMA 40220 folding → r 0013 2 complex  (cytoplasm)

10306. r_0013_3_complex_formation
   KLMA 80306 folding → r 0013 3 complex  (cytoplasm)

10307. r_0013_6_complex_formation
   KLMA 50315 folding → r 0013 6 complex  (cytoplasm)

10308. r_0014_1_complex_formation
   KLMA 40102 folding → r 0014 1 complex  (cytoplasm)

10309. r_0014_2_complex_formation
   KLMA 40220 folding → r 0014 2 complex  (cytoplasm)

10310. r_0014_3_complex_formation
   KLMA 80306 folding → r 0014 3 complex  (cytoplasm)

10311. r_0014_6_complex_formation
   KLMA 50315 folding → r 0014 6 complex  (cytoplasm)

10312. r_0015_complex_formation
   KLMA 40220 folding → r 0015 complex  (cytoplasm)

10313. r_0016_complex_formation
   KLMA 30203 folding → r 0016 complex  (cytoplasm)

10314. r_0017_complex_formation
   KLMA 20604 folding → r 0017 complex  (cytoplasm)

10315. r_0018_complex_formation
   KLMA 60075 folding → r 0018 complex  (cytoplasm)

10316. r_0019_complex_formation
   KLMA 80051 folding → r 0019 complex  (cytoplasm)

10317. r_0020_fwd_complex_formation
   KLMA 40125 folding → r 0020 fwd complex  (cytoplasm)

10318. r_0020_rvs_complex_formation
   KLMA 40125 folding → r 0020 rvs complex  (cytoplasm)

10319. r_0021_1_fwd_complex_formation
   KLMA 80059 folding → r 0021 1 fwd complex  (cytoplasm)

10320. r_0021_1_rvs_complex_formation
   KLMA 80059 folding → r 0021 1 rvs complex  (cytoplasm)

10321. r_0021_2_fwd_complex_formation
   KLMA 40218 folding → r 0021 2 fwd complex  (cytoplasm)

10322. r_0021_2_rvs_complex_formation
   KLMA 40218 folding → r 0021 2 rvs complex  (cytoplasm)

10323. r_0021_3_fwd_complex_formation
   KLMA 20296 folding → r 0021 3 fwd complex  (cytoplasm)

10324. r_0021_3_rvs_complex_formation
   KLMA 20296 folding → r 0021 3 rvs complex  (cytoplasm)

10325. r_0022_fwd_complex_formation
   KLMA 40388 folding → r 0022 fwd complex  (cytoplasm)

10326. r_0022_rvs_complex_formation
   KLMA 40388 folding → r 0022 rvs complex  (cytoplasm)

10327. r_0023_fwd_complex_formation
   KLMA 10540 folding → r 0023 fwd complex  (cytoplasm)

10328. r_0023_rvs_complex_formation
   KLMA 10540 folding → r 0023 rvs complex  (cytoplasm)

10329. r_0024_1_fwd_complex_formation
   KLMA 40124 folding → r 0024 1 fwd complex  (cytoplasm)

10330. r_0024_1_rvs_complex_formation
   KLMA 40124 folding → r 0024 1 rvs complex  (cytoplasm)

10331. r_0024_2_fwd_complex_formation
   KLMA 20098 folding → r 0024 2 fwd complex  (cytoplasm)

10332. r_0024_2_rvs_complex_formation
   KLMA 20098 folding → r 0024 2 rvs complex  (cytoplasm)

10333. r_0026_fwd_complex_formation
   KLMA 20332 folding → r 0026 fwd complex  (cytoplasm)

10334. r_0026_rvs_complex_formation
   KLMA 20332 folding → r 0026 rvs complex  (cytoplasm)

10335. r_0027_complex_formation
   KLMA 60412 folding → r 0027 complex  (cytoplasm)

10336. r_0029_1_fwd_complex_formation
   KLMA 30562 folding → r 0029 1 fwd complex  (cytoplasm)

10337. r_0029_1_rvs_complex_formation
   KLMA 30562 folding → r 0029 1 rvs complex  (cytoplasm)

10338. r_0029_2_fwd_complex_formation
   KLMA 10763 folding → r 0029 2 fwd complex  (cytoplasm)

10339. r_0029_2_rvs_complex_formation
   KLMA 10763 folding → r 0029 2 rvs complex  (cytoplasm)

10340. r_0030_fwd_complex_formation
   KLMA 10763 folding → r 0030 fwd complex  (cytoplasm)

10341. r_0030_rvs_complex_formation
   KLMA 10763 folding → r 0030 rvs complex  (cytoplasm)

10342. r_0033_complex_formation
   KLMA 60452 folding → r 0033 complex  (cytoplasm)

10343. r_0035_2_complex_formation
   KLMA 30149 folding → r 0035 2 complex  (cytoplasm)

10344. r_0036_2_complex_formation
   KLMA 30149 folding → r 0036 2 complex  (cytoplasm)

10345. r_0037_3_fwd_complex_formation
   KLMA 40055 folding → r 0037 3 fwd complex  (cytoplasm)

10346. r_0037_3_rvs_complex_formation
   KLMA 40055 folding → r 0037 3 rvs complex  (cytoplasm)

10347. r_0038_3_fwd_complex_formation
   KLMA 40055 folding → r 0038 3 fwd complex  (cytoplasm)

10348. r_0038_3_rvs_complex_formation
   KLMA 40055 folding → r 0038 3 rvs complex  (cytoplasm)

10349. r_0049_2_complex_formation
   KLMA 30149 folding → r 0049 2 complex  (cytoplasm)

10350. r_0050_2_complex_formation
   KLMA 30149 folding → r 0050 2 complex  (cytoplasm)

10351. r_0056_1_complex_formation
   KLMA 70192 folding → r 0056 1 complex  (cytoplasm)

10352. r_0057_1_complex_formation
   KLMA 40524 folding → r 0057 1 complex  (cytoplasm)

10353. r_0057_2_complex_formation
   KLMA 60320 folding → r 0057 2 complex  (cytoplasm)

10354. r_0057_3_complex_formation
   KLMA 80361 folding → r 0057 3 complex  (cytoplasm)

10355. r_0060_1_fwd_complex_formation
   KLMA 30099 folding → r 0060 1 fwd complex  (cytoplasm)

10356. r_0060_1_rvs_complex_formation
   KLMA 30099 folding → r 0060 1 rvs complex  (cytoplasm)

10357. r_0060_2_fwd_complex_formation
   KLMA 80051 folding → r 0060 2 fwd complex  (cytoplasm)

10358. r_0060_2_rvs_complex_formation
   KLMA 80051 folding → r 0060 2 rvs complex  (cytoplasm)

10359. r_0061_complex_formation
   KLMA 10468 folding → r 0061 complex  (cytoplasm)

10360. r_0062_fwd_complex_formation
   KLMA 60024 folding → r 0062 fwd complex  (cytoplasm)

10361. r_0062_rvs_complex_formation
   KLMA 60024 folding → r 0062 rvs complex  (cytoplasm)

10362. r_0063_fwd_complex_formation
   KLMA 80302 folding → r 0063 fwd complex  (cytoplasm)

10363. r_0063_rvs_complex_formation
   KLMA 80302 folding → r 0063 rvs complex  (cytoplasm)

10364. r_0064_complex_formation
   KLMA 60382 folding → r 0064 complex  (cytoplasm)

10365. r_0065_fwd_complex_formation
   KLMA 30634 folding → r 0065 fwd complex  (cytoplasm)

10366. r_0065_rvs_complex_formation
   KLMA 30634 folding → r 0065 rvs complex  (cytoplasm)

10367. r_0066_fwd_complex_formation
   KLMA 80302 folding → r 0066 fwd complex  (cytoplasm)

10368. r_0066_rvs_complex_formation
   KLMA 80302 folding → r 0066 rvs complex  (cytoplasm)

10369. r_0067_1_complex_formation
   KLMA 70192 folding → r 0067 1 complex  (cytoplasm)

10370. r_0068_complex_formation
   KLMA 50631 folding → r 0068 complex  (cytoplasm)

10371. r_0070_4_fwd_complex_formation
   KLMA 10742 folding → r 0070 4 fwd complex  (cytoplasm)

10372. r_0070_4_rvs_complex_formation
   KLMA 10742 folding → r 0070 4 rvs complex  (cytoplasm)

10373. r_0070_5_fwd_complex_formation
   KLMA 20672 folding → r 0070 5 fwd complex  (cytoplasm)

10374. r_0070_5_rvs_complex_formation
   KLMA 20672 folding → r 0070 5 rvs complex  (cytoplasm)

10375. r_0071_complex_formation
   KLMA 60317 folding → r 0071 complex  (cytoplasm)

10376. r_0072_fwd_complex_formation
   KLMA 10683 folding → r 0072 fwd complex  (cytoplasm)

10377. r_0072_rvs_complex_formation
   KLMA 10683 folding → r 0072 rvs complex  (cytoplasm)

10378. r_0073_complex_formation
   KLMA 80066 folding → r 0073 complex  (cytoplasm)

10379. r_0074_fwd_complex_formation
   KLMA 70044 folding → r 0074 fwd complex  (cytoplasm)

10380. r_0074_rvs_complex_formation
   KLMA 70044 folding → r 0074 rvs complex  (cytoplasm)

10381. r_0075_fwd_complex_formation
   KLMA 50296 folding → r 0075 fwd complex  (cytoplasm)

10382. r_0075_rvs_complex_formation
   KLMA 50296 folding → r 0075 rvs complex  (cytoplasm)

10383. r_0076_1_complex_formation
   KLMA 30577 folding → r 0076 1 complex  (cytoplasm)

10384. r_0076_2_complex_formation
   KLMA 40310 folding → r 0076 2 complex  (cytoplasm)

10385. r_0077_fwd_complex_formation
   KLMA 70044 folding → r 0077 fwd complex  (cytoplasm)

10386. r_0077_rvs_complex_formation
   KLMA 70044 folding → r 0077 rvs complex  (cytoplasm)

10387. r_0078_fwd_complex_formation
   KLMA 70044 folding → r 0078 fwd complex  (cytoplasm)

10388. r_0078_rvs_complex_formation
   KLMA 70044 folding → r 0078 rvs complex  (cytoplasm)

10389. r_0079_complex_formation
   KLMA 40133 folding → r 0079 complex  (cytoplasm)

10390. r_0080_fwd_complex_formation
   KLMA 40388 folding → r 0080 fwd complex  (cytoplasm)

10391. r_0080_rvs_complex_formation
   KLMA 40388 folding → r 0080 rvs complex  (cytoplasm)

10392. r_0081_complex_formation
   KLMA 60412 folding → r 0081 complex  (cytoplasm)

10393. r_0082_fwd_complex_formation
   KLMA 70044 folding → r 0082 fwd complex  (cytoplasm)

10394. r_0082_rvs_complex_formation
   KLMA 70044 folding → r 0082 rvs complex  (cytoplasm)

10395. r_0083_complex_formation
   KLMA 70082 folding → r 0083 complex  (cytoplasm)

10396. r_0084_complex_formation
   KLMA 60412 folding → r 0084 complex  (cytoplasm)

10397. r_0085_fwd_complex_formation
   KLMA 70034 folding → r 0085 fwd complex  (cytoplasm)

10398. r_0085_rvs_complex_formation
   KLMA 70034 folding → r 0085 rvs complex  (cytoplasm)

10399. r_0086_fwd_complex_formation
   KLMA 50384 folding → r 0086 fwd complex  (cytoplasm)

10400. r_0086_rvs_complex_formation
   KLMA 50384 folding → r 0086 rvs complex  (cytoplasm)

10401. r_0087_fwd_complex_formation
   KLMA 30086 folding → r 0087 fwd complex  (cytoplasm)

10402. r_0087_rvs_complex_formation
   KLMA 30086 folding → r 0087 rvs complex  (cytoplasm)

10403. r_0088_1_complex_formation
   KLMA 50258 folding → r 0088 1 complex  (cytoplasm)

10404. r_0088_2_complex_formation
   KLMA 50193 folding → r 0088 2 complex  (cytoplasm)

10405. r_0089_1_complex_formation
   KLMA 50193 folding → r 0089 1 complex  (cytoplasm)

10406. r_0089_2_complex_formation
   KLMA 80153 folding → r 0089 2 complex  (cytoplasm)

10407. r_0089_3_complex_formation
   KLMA 70159 folding → r 0089 3 complex  (cytoplasm)

10408. r_0091_fwd_complex_formation
   KLMA 70044 folding → r 0091 fwd complex  (cytoplasm)

10409. r_0091_rvs_complex_formation
   KLMA 70044 folding → r 0091 rvs complex  (cytoplasm)

10410. r_0092_fwd_complex_formation
   KLMA 20332 folding → r 0092 fwd complex  (cytoplasm)

10411. r_0092_rvs_complex_formation
   KLMA 20332 folding → r 0092 rvs complex  (cytoplasm)

10412. r_0093_fwd_complex_formation
   KLMA 20331 folding → r 0093 fwd complex  (cytoplasm)

10413. r_0093_rvs_complex_formation
   KLMA 20331 folding → r 0093 rvs complex  (cytoplasm)

10414. r_0094_complex_formation
   KLMA 20333 folding → r 0094 complex  (cytoplasm)

10415. r_0095_complex_formation
   KLMA 30009 folding → r 0095 complex  (cytoplasm)

10416. r_0101_complex_formation
   KLMA 20050 folding → r 0101 complex  (cytoplasm)

10417. r_0102_fwd_complex_formation
   KLMA 40472 folding → r 0102 fwd complex  (cytoplasm)

10418. r_0102_rvs_complex_formation
   KLMA 40472 folding → r 0102 rvs complex  (cytoplasm)

10419. r_0103_complex_formation
   KLMA 30011 folding → r 0103 complex  (cytoplasm)

10420. r_0104_complex_formation
   KLMA 30011 folding → r 0104 complex  (cytoplasm)

10421. r_0106_1_complex_formation
   KLMA 80317 folding → r 0106 1 complex  (cytoplasm)

10422. r_0106_2_complex_formation
   KLMA 20023 folding → r 0106 2 complex  (cytoplasm)

10423. r_0106_3_complex_formation
   KLMA 20074 folding → r 0106 3 complex  (cytoplasm)

10424. r_0107_complex_formation
   KLMA 20023 folding → r 0107 complex  (cytoplasm)

10425. r_0108_complex_formation
   KLMA 60412 folding → r 0108 complex  (cytoplasm)

10426. r_0109_1_complex_formation
   KLMA 80317 folding → r 0109 1 complex  (cytoplasm)

10427. r_0109_2_complex_formation
   KLMA 20023 folding → r 0109 2 complex  (cytoplasm)

10428. r_0109_3_complex_formation
   KLMA 20074 folding → r 0109 3 complex  (cytoplasm)

10429. r_0110_complex_formation
   KLMA 30370 folding → r 0110 complex  (cytoplasm)

10430. r_0111_3_complex_formation
   KLMA 40105 folding → r 0111 3 complex  (cytoplasm)

10431. r_0114_complex_formation
   KLMA 20643 folding → r 0114 complex  (cytoplasm)

10432. r_0115_fwd_complex_formation
   KLMA 20332 folding → r 0115 fwd complex  (cytoplasm)

10433. r_0115_rvs_complex_formation
   KLMA 20332 folding → r 0115 rvs complex  (cytoplasm)

10434. r_0117_complex_formation
   KLMA 60412 folding → r 0117 complex  (cytoplasm)

10435. r_0118_complex_formation
   KLMA 20768 folding → r 0118 complex  (cytoplasm)

10436. r_0119_fwd_complex_formation
   KLMA 80026 folding → r 0119 fwd complex  (cytoplasm)

10437. r_0119_rvs_complex_formation
   KLMA 80026 folding → r 0119 rvs complex  (cytoplasm)

10438. r_0124_complex_formation
   KLMA 60481 folding → r 0124 complex  (cytoplasm)

10439. r_0128_complex_formation
   KLMA 20042 folding → r 0128 complex  (cytoplasm)

10440. r_0133_1_fwd_complex_formation
   KLMA 30018 folding → r 0133 1 fwd complex  (cytoplasm)

10441. r_0133_1_rvs_complex_formation
   KLMA 30018 folding → r 0133 1 rvs complex  (cytoplasm)

10442. r_0133_2_fwd_complex_formation
   KLMA 60481 folding → r 0133 2 fwd complex  (cytoplasm)

10443. r_0133_2_rvs_complex_formation
   KLMA 60481 folding → r 0133 2 rvs complex  (cytoplasm)

10444. r_0134_2_complex_formation
   KLMA 50419 folding → r 0134 2 complex  (cytoplasm)

10445. r_0135_complex_formation
   KLMA 70179 folding → r 0135 complex  (cytoplasm)

10446. r_0136_1_fwd_complex_formation
   KLMA 70179 folding → r 0136 1 fwd complex  (cytoplasm)

10447. r_0136_1_rvs_complex_formation
   KLMA 70179 folding → r 0136 1 rvs complex  (cytoplasm)

10448. r_0137_1_fwd_complex_formation
   KLMA 30602 folding → r 0137 1 fwd complex  (cytoplasm)

10449. r_0137_1_rvs_complex_formation
   KLMA 30602 folding → r 0137 1 rvs complex  (cytoplasm)

10450. r_0137_2_fwd_complex_formation
   KLMA 50533 folding → r 0137 2 fwd complex  (cytoplasm)

10451. r_0137_2_rvs_complex_formation
   KLMA 50533 folding → r 0137 2 rvs complex  (cytoplasm)

10452. r_0139_1_fwd_complex_formation
   KLMA 30602 folding → r 0139 1 fwd complex  (cytoplasm)

10453. r_0139_1_rvs_complex_formation
   KLMA 30602 folding → r 0139 1 rvs complex  (cytoplasm)

10454. r_0139_2_fwd_complex_formation
   KLMA 50533 folding → r 0139 2 fwd complex  (cytoplasm)

10455. r_0139_2_rvs_complex_formation
   KLMA 50533 folding → r 0139 2 rvs complex  (cytoplasm)

10456. r_0142_1_fwd_complex_formation
   KLMA 50016 folding → r 0142 1 fwd complex  (cytoplasm)

10457. r_0142_1_rvs_complex_formation
   KLMA 50016 folding → r 0142 1 rvs complex  (cytoplasm)

10458. r_0142_2_fwd_complex_formation
   KLMA 50017 folding → r 0142 2 fwd complex  (cytoplasm)

10459. r_0142_2_rvs_complex_formation
   KLMA 50017 folding → r 0142 2 rvs complex  (cytoplasm)

10460. r_0143_1_fwd_complex_formation
   KLMA 50016 folding → r 0143 1 fwd complex  (cytoplasm)

10461. r_0143_1_rvs_complex_formation
   KLMA 50016 folding → r 0143 1 rvs complex  (cytoplasm)

10462. r_0143_2_fwd_complex_formation
   KLMA 50017 folding → r 0143 2 fwd complex  (cytoplasm)

10463. r_0143_2_rvs_complex_formation
   KLMA 50017 folding → r 0143 2 rvs complex  (cytoplasm)

10464. r_0147_2_complex_formation
   KLMA 70102 folding → r 0147 2 complex  (cytoplasm)

10465. r_0148_3_complex_formation
   KLMA 30314 folding → r 0148 3 complex  (cytoplasm)

10466. r_0149_complex_formation
   KLMA 50575 folding → r 0149 complex  (cytoplasm)

10467. r_0150_2_complex_formation
   KLMA 70102 folding → r 0150 2 complex  (cytoplasm)

10468. r_0151_1_fwd_complex_formation
   KLMA 80017 folding → r 0151 1 fwd complex  (cytoplasm)

10469. r_0151_1_rvs_complex_formation
   KLMA 80017 folding → r 0151 1 rvs complex  (cytoplasm)

10470. r_0151_2_fwd_complex_formation
   KLMA 80018 folding → r 0151 2 fwd complex  (cytoplasm)

10471. r_0151_2_rvs_complex_formation
   KLMA 80018 folding → r 0151 2 rvs complex  (cytoplasm)

10472. r_0152_complex_formation
   KLMA 50129 folding → r 0152 complex  (cytoplasm)

10473. r_0153_1_complex_formation
   KLMA 50389 folding → r 0153 1 complex  (cytoplasm)

10474. r_0153_2_complex_formation
   KLMA 60227 folding → r 0153 2 complex  (cytoplasm)

10475. r_0154_fwd_complex_formation
   KLMA 60260 folding → r 0154 fwd complex  (cytoplasm)

10476. r_0154_rvs_complex_formation
   KLMA 60260 folding → r 0154 rvs complex  (cytoplasm)

10477. r_0155_complex_formation
   KLMA 70370 folding → r 0155 complex  (cytoplasm)

10478. r_0156_fwd_complex_formation
   KLMA 50536 folding → r 0156 fwd complex  (cytoplasm)

10479. r_0156_rvs_complex_formation
   KLMA 50536 folding → r 0156 rvs complex  (cytoplasm)

10480. r_0157_fwd_complex_formation
   KLMA 50536 folding → r 0157 fwd complex  (cytoplasm)

10481. r_0157_rvs_complex_formation
   KLMA 50536 folding → r 0157 rvs complex  (cytoplasm)

10482. r_0158_fwd_complex_formation
   KLMA 20473 folding → r 0158 fwd complex  (cytoplasm)

10483. r_0158_rvs_complex_formation
   KLMA 20473 folding → r 0158 rvs complex  (cytoplasm)

10484. r_0159_fwd_complex_formation
   KLMA 80302 folding → r 0159 fwd complex  (cytoplasm)

10485. r_0159_rvs_complex_formation
   KLMA 80302 folding → r 0159 rvs complex  (cytoplasm)

10486. r_0160_complex_formation
   KLMA 40388 folding → r 0160 complex  (cytoplasm)

10487. r_0161_1_complex_formation
   KLMA 60452 folding → r 0161 1 complex  (cytoplasm)

10488. r_0161_2_complex_formation
   KLMA 60019 folding → r 0161 2 complex  (cytoplasm)

10489. r_0162_complex_formation
   KLMA 50082 folding → r 0162 complex  (cytoplasm)

10490. r_0163_2_complex_formation
   KLMA 50419 folding → r 0163 2 complex  (cytoplasm)

10491. r_0164_complex_formation
   KLMA 60452 folding → r 0164 complex  (cytoplasm)

10492. r_0165_fwd_complex_formation
   KLMA 40388 folding → r 0165 fwd complex  (cytoplasm)

10493. r_0165_rvs_complex_formation
   KLMA 40388 folding → r 0165 rvs complex  (cytoplasm)

10494. r_0166_1_fwd_complex_formation
   KLMA 10464 folding → r 0166 1 fwd complex  (cytoplasm)

10495. r_0166_1_rvs_complex_formation
   KLMA 10464 folding → r 0166 1 rvs complex  (cytoplasm)

10496. r_0166_2_fwd_complex_formation
   KLMA 20781 folding → r 0166 2 fwd complex  (cytoplasm)

10497. r_0166_2_rvs_complex_formation
   KLMA 20781 folding → r 0166 2 rvs complex  (cytoplasm)

10498. r_0166_4_fwd_complex_formation
   KLMA 40153 folding → r 0166 4 fwd complex  (cytoplasm)

10499. r_0166_4_rvs_complex_formation
   KLMA 40153 folding → r 0166 4 rvs complex  (cytoplasm)

10500. r_0167_1_fwd_complex_formation
   KLMA 50315 folding → r 0167 1 fwd complex  (cytoplasm)

10501. r_0167_1_rvs_complex_formation
   KLMA 50315 folding → r 0167 1 rvs complex  (cytoplasm)

10502. r_0168_1_fwd_complex_formation
   KLMA 50315 folding → r 0168 1 fwd complex  (cytoplasm)

10503. r_0168_1_rvs_complex_formation
   KLMA 50315 folding → r 0168 1 rvs complex  (cytoplasm)

10504. r_0172_complex_formation
   KLMA 60279 folding → r 0172 complex  (cytoplasm)

10505. r_0173_complex_formation
   KLMA 50471 folding + KLMA 40494 folding → r 0173 complex  (cytoplasm)

10506. r_0174_fwd_complex_formation
   KLMA 70271 folding → r 0174 fwd complex  (cytoplasm)

10507. r_0174_rvs_complex_formation
   KLMA 70271 folding → r 0174 rvs complex  (cytoplasm)

10508. r_0178_fwd_complex_formation
   KLMA 60383 folding → r 0178 fwd complex  (cytoplasm)

10509. r_0178_rvs_complex_formation
   KLMA 60383 folding → r 0178 rvs complex  (cytoplasm)

10510. r_0179_1_complex_formation
   KLMA 60029 folding → r 0179 1 complex  (cytoplasm)

10511. r_0180_1_complex_formation
   KLMA 60029 folding → r 0180 1 complex  (cytoplasm)

10512. r_0181_1_complex_formation
   KLMA 30088 folding → r 0181 1 complex  (cytoplasm)

10513. r_0181_2_complex_formation
   KLMA 70312 folding → r 0181 2 complex  (cytoplasm)

10514. r_0185_1_complex_formation
   KLMA 60029 folding → r 0185 1 complex  (cytoplasm)

10515. r_0186_1_complex_formation
   KLMA 60029 folding → r 0186 1 complex  (cytoplasm)

10516. r_0187_1_complex_formation
   KLMA 60029 folding → r 0187 1 complex  (cytoplasm)

10517. r_0188_1_complex_formation
   KLMA 60029 folding → r 0188 1 complex  (cytoplasm)

10518. r_0189_1_complex_formation
   KLMA 60029 folding → r 0189 1 complex  (cytoplasm)

10519. r_0190_1_complex_formation
   KLMA 40526 folding → r 0190 1 complex  (cytoplasm)

10520. r_0190_2_complex_formation
   KLMA 70219 folding → r 0190 2 complex  (cytoplasm)

10521. r_0191_1_complex_formation
   KLMA 40526 folding → r 0191 1 complex  (cytoplasm)

10522. r_0191_2_complex_formation
   KLMA 70219 folding → r 0191 2 complex  (cytoplasm)

10523. r_0192_1_fwd_complex_formation
   KLMA 40526 folding → r 0192 1 fwd complex  (cytoplasm)

10524. r_0192_1_rvs_complex_formation
   KLMA 40526 folding → r 0192 1 rvs complex  (cytoplasm)

10525. r_0192_2_fwd_complex_formation
   KLMA 70219 folding → r 0192 2 fwd complex  (cytoplasm)

10526. r_0192_2_rvs_complex_formation
   KLMA 70219 folding → r 0192 2 rvs complex  (cytoplasm)

10527. r_0192_3_fwd_complex_formation
   KLMA 20796 folding → r 0192 3 fwd complex  (cytoplasm)

10528. r_0192_3_rvs_complex_formation
   KLMA 20796 folding → r 0192 3 rvs complex  (cytoplasm)

10529. r_0193_1_fwd_complex_formation
   KLMA 40526 folding → r 0193 1 fwd complex  (cytoplasm)

10530. r_0193_1_rvs_complex_formation
   KLMA 40526 folding → r 0193 1 rvs complex  (cytoplasm)

10531. r_0193_2_fwd_complex_formation
   KLMA 20796 folding → r 0193 2 fwd complex  (cytoplasm)

10532. r_0193_2_rvs_complex_formation
   KLMA 20796 folding → r 0193 2 rvs complex  (cytoplasm)

10533. r_0194_complex_formation
   KLMA 40526 folding → r 0194 complex  (cytoplasm)

10534. r_0195_complex_formation
   KLMA 40526 folding → r 0195 complex  (cytoplasm)

10535. r_0197_complex_formation
   KLMA 40526 folding → r 0197 complex  (cytoplasm)

10536. r_0200_fwd_complex_formation
   KLMA 60469 folding → r 0200 fwd complex  (cytoplasm)

10537. r_0200_rvs_complex_formation
   KLMA 60469 folding → r 0200 rvs complex  (cytoplasm)

10538. r_0201_fwd_complex_formation
   KLMA 60469 folding → r 0201 fwd complex  (cytoplasm)

10539. r_0201_rvs_complex_formation
   KLMA 60469 folding → r 0201 rvs complex  (cytoplasm)

10540. r_0202_fwd_complex_formation
   KLMA 60469 folding → r 0202 fwd complex  (cytoplasm)

10541. r_0202_rvs_complex_formation
   KLMA 60469 folding → r 0202 rvs complex  (cytoplasm)

10542. r_0203_fwd_complex_formation
   KLMA 60469 folding → r 0203 fwd complex  (cytoplasm)

10543. r_0203_rvs_complex_formation
   KLMA 60469 folding → r 0203 rvs complex  (cytoplasm)

10544. r_0204_fwd_complex_formation
   KLMA 40526 folding → r 0204 fwd complex  (cytoplasm)

10545. r_0204_rvs_complex_formation
   KLMA 40526 folding → r 0204 rvs complex  (cytoplasm)

10546. r_0205_fwd_complex_formation
   KLMA 40526 folding → r 0205 fwd complex  (cytoplasm)

10547. r_0205_rvs_complex_formation
   KLMA 40526 folding → r 0205 rvs complex  (cytoplasm)

10548. r_0206_1_fwd_complex_formation
   KLMA 40526 folding → r 0206 1 fwd complex  (cytoplasm)

10549. r_0206_1_rvs_complex_formation
   KLMA 40526 folding → r 0206 1 rvs complex  (cytoplasm)

10550. r_0206_2_fwd_complex_formation
   KLMA 70219 folding → r 0206 2 fwd complex  (cytoplasm)

10551. r_0206_2_rvs_complex_formation
   KLMA 70219 folding → r 0206 2 rvs complex  (cytoplasm)

10552. r_0207_1_fwd_complex_formation
   KLMA 40526 folding → r 0207 1 fwd complex  (cytoplasm)

10553. r_0207_1_rvs_complex_formation
   KLMA 40526 folding → r 0207 1 rvs complex  (cytoplasm)

10554. r_0207_2_fwd_complex_formation
   KLMA 70219 folding → r 0207 2 fwd complex  (cytoplasm)

10555. r_0207_2_rvs_complex_formation
   KLMA 70219 folding → r 0207 2 rvs complex  (cytoplasm)

10556. r_0210_fwd_complex_formation
   KLMA 70219 folding → r 0210 fwd complex  (cytoplasm)

10557. r_0210_rvs_complex_formation
   KLMA 70219 folding → r 0210 rvs complex  (cytoplasm)

10558. r_0211_fwd_complex_formation
   KLMA 70219 folding → r 0211 fwd complex  (cytoplasm)

10559. r_0211_rvs_complex_formation
   KLMA 70219 folding → r 0211 rvs complex  (cytoplasm)

10560. r_0212_1_fwd_complex_formation
   KLMA 40526 folding → r 0212 1 fwd complex  (cytoplasm)

10561. r_0212_1_rvs_complex_formation
   KLMA 40526 folding → r 0212 1 rvs complex  (cytoplasm)

10562. r_0212_2_fwd_complex_formation
   KLMA 70219 folding → r 0212 2 fwd complex  (cytoplasm)

10563. r_0212_2_rvs_complex_formation
   KLMA 70219 folding → r 0212 2 rvs complex  (cytoplasm)

10564. r_0213_fwd_complex_formation
   KLMA 70219 folding → r 0213 fwd complex  (cytoplasm)

10565. r_0213_rvs_complex_formation
   KLMA 70219 folding → r 0213 rvs complex  (cytoplasm)

10566. r_0214_1_fwd_complex_formation
   KLMA 40526 folding → r 0214 1 fwd complex  (cytoplasm)

10567. r_0214_1_rvs_complex_formation
   KLMA 40526 folding → r 0214 1 rvs complex  (cytoplasm)

10568. r_0214_2_fwd_complex_formation
   KLMA 70219 folding → r 0214 2 fwd complex  (cytoplasm)

10569. r_0214_2_rvs_complex_formation
   KLMA 70219 folding → r 0214 2 rvs complex  (cytoplasm)

10570. r_0215_1_fwd_complex_formation
   KLMA 40526 folding → r 0215 1 fwd complex  (cytoplasm)

10571. r_0215_1_rvs_complex_formation
   KLMA 40526 folding → r 0215 1 rvs complex  (cytoplasm)

10572. r_0215_2_fwd_complex_formation
   KLMA 70219 folding → r 0215 2 fwd complex  (cytoplasm)

10573. r_0215_2_rvs_complex_formation
   KLMA 70219 folding → r 0215 2 rvs complex  (cytoplasm)

10574. r_0216_1_fwd_complex_formation
   KLMA 40526 folding → r 0216 1 fwd complex  (cytoplasm)

10575. r_0216_1_rvs_complex_formation
   KLMA 40526 folding → r 0216 1 rvs complex  (cytoplasm)

10576. r_0216_2_fwd_complex_formation
   KLMA 70219 folding → r 0216 2 fwd complex  (cytoplasm)

10577. r_0216_2_rvs_complex_formation
   KLMA 70219 folding → r 0216 2 rvs complex  (cytoplasm)

10578. r_0217_1_fwd_complex_formation
   KLMA 40526 folding → r 0217 1 fwd complex  (cytoplasm)

10579. r_0217_1_rvs_complex_formation
   KLMA 40526 folding → r 0217 1 rvs complex  (cytoplasm)

10580. r_0217_2_fwd_complex_formation
   KLMA 70219 folding → r 0217 2 fwd complex  (cytoplasm)

10581. r_0217_2_rvs_complex_formation
   KLMA 70219 folding → r 0217 2 rvs complex  (cytoplasm)

10582. r_0218_1_fwd_complex_formation
   KLMA 40526 folding → r 0218 1 fwd complex  (cytoplasm)

10583. r_0218_1_rvs_complex_formation
   KLMA 40526 folding → r 0218 1 rvs complex  (cytoplasm)

10584. r_0218_2_fwd_complex_formation
   KLMA 70219 folding → r 0218 2 fwd complex  (cytoplasm)

10585. r_0218_2_rvs_complex_formation
   KLMA 70219 folding → r 0218 2 rvs complex  (cytoplasm)

10586. r_0219_1_fwd_complex_formation
   KLMA 40526 folding → r 0219 1 fwd complex  (cytoplasm)

10587. r_0219_1_rvs_complex_formation
   KLMA 40526 folding → r 0219 1 rvs complex  (cytoplasm)

10588. r_0219_2_fwd_complex_formation
   KLMA 70219 folding → r 0219 2 fwd complex  (cytoplasm)

10589. r_0219_2_rvs_complex_formation
   KLMA 70219 folding → r 0219 2 rvs complex  (cytoplasm)

10590. r_0220_1_fwd_complex_formation
   KLMA 40526 folding → r 0220 1 fwd complex  (cytoplasm)

10591. r_0220_1_rvs_complex_formation
   KLMA 40526 folding → r 0220 1 rvs complex  (cytoplasm)

10592. r_0220_2_fwd_complex_formation
   KLMA 70219 folding → r 0220 2 fwd complex  (cytoplasm)

10593. r_0220_2_rvs_complex_formation
   KLMA 70219 folding → r 0220 2 rvs complex  (cytoplasm)

10594. r_0221_1_fwd_complex_formation
   KLMA 40526 folding → r 0221 1 fwd complex  (cytoplasm)

10595. r_0221_1_rvs_complex_formation
   KLMA 40526 folding → r 0221 1 rvs complex  (cytoplasm)

10596. r_0221_2_fwd_complex_formation
   KLMA 70219 folding → r 0221 2 fwd complex  (cytoplasm)

10597. r_0221_2_rvs_complex_formation
   KLMA 70219 folding → r 0221 2 rvs complex  (cytoplasm)

10598. r_0222_1_fwd_complex_formation
   KLMA 40526 folding → r 0222 1 fwd complex  (cytoplasm)

10599. r_0222_1_rvs_complex_formation
   KLMA 40526 folding → r 0222 1 rvs complex  (cytoplasm)

10600. r_0222_2_fwd_complex_formation
   KLMA 70219 folding → r 0222 2 fwd complex  (cytoplasm)

10601. r_0222_2_rvs_complex_formation
   KLMA 70219 folding → r 0222 2 rvs complex  (cytoplasm)

10602. r_0223_1_fwd_complex_formation
   KLMA 40526 folding → r 0223 1 fwd complex  (cytoplasm)

10603. r_0223_1_rvs_complex_formation
   KLMA 40526 folding → r 0223 1 rvs complex  (cytoplasm)

10604. r_0223_2_fwd_complex_formation
   KLMA 70219 folding → r 0223 2 fwd complex  (cytoplasm)

10605. r_0223_2_rvs_complex_formation
   KLMA 70219 folding → r 0223 2 rvs complex  (cytoplasm)

10606. r_0224_1_fwd_complex_formation
   KLMA 40526 folding → r 0224 1 fwd complex  (cytoplasm)

10607. r_0224_1_rvs_complex_formation
   KLMA 40526 folding → r 0224 1 rvs complex  (cytoplasm)

10608. r_0224_2_fwd_complex_formation
   KLMA 70219 folding → r 0224 2 fwd complex  (cytoplasm)

10609. r_0224_2_rvs_complex_formation
   KLMA 70219 folding → r 0224 2 rvs complex  (cytoplasm)

10610. r_0225_1_fwd_complex_formation
   KLMA 40526 folding → r 0225 1 fwd complex  (cytoplasm)

10611. r_0225_1_rvs_complex_formation
   KLMA 40526 folding → r 0225 1 rvs complex  (cytoplasm)

10612. r_0225_2_fwd_complex_formation
   KLMA 70219 folding → r 0225 2 fwd complex  (cytoplasm)

10613. r_0225_2_rvs_complex_formation
   KLMA 70219 folding → r 0225 2 rvs complex  (cytoplasm)

10614. r_0226_1_fwd_complex_formation
   KLMA 40526 folding → r 0226 1 fwd complex  (cytoplasm)

10615. r_0226_1_rvs_complex_formation
   KLMA 40526 folding → r 0226 1 rvs complex  (cytoplasm)

10616. r_0226_2_fwd_complex_formation
   KLMA 70219 folding → r 0226 2 fwd complex  (cytoplasm)

10617. r_0226_2_rvs_complex_formation
   KLMA 70219 folding → r 0226 2 rvs complex  (cytoplasm)

10618. r_0229_2_complex_formation
   KLMA 40526 folding → r 0229 2 complex  (cytoplasm)

10619. r_0229_3_complex_formation
   KLMA 70219 folding → r 0229 3 complex  (cytoplasm)

10620. r_0230_2_complex_formation
   KLMA 40526 folding → r 0230 2 complex  (cytoplasm)

10621. r_0230_3_complex_formation
   KLMA 70219 folding → r 0230 3 complex  (cytoplasm)

10622. r_0231_1_fwd_complex_formation
   KLMA 40526 folding → r 0231 1 fwd complex  (cytoplasm)

10623. r_0231_1_rvs_complex_formation
   KLMA 40526 folding → r 0231 1 rvs complex  (cytoplasm)

10624. r_0231_2_fwd_complex_formation
   KLMA 70219 folding → r 0231 2 fwd complex  (cytoplasm)

10625. r_0231_2_rvs_complex_formation
   KLMA 70219 folding → r 0231 2 rvs complex  (cytoplasm)

10626. r_0232_1_fwd_complex_formation
   KLMA 40526 folding → r 0232 1 fwd complex  (cytoplasm)

10627. r_0232_1_rvs_complex_formation
   KLMA 40526 folding → r 0232 1 rvs complex  (cytoplasm)

10628. r_0232_2_fwd_complex_formation
   KLMA 70219 folding → r 0232 2 fwd complex  (cytoplasm)

10629. r_0232_2_rvs_complex_formation
   KLMA 70219 folding → r 0232 2 rvs complex  (cytoplasm)

10630. r_0233_1_fwd_complex_formation
   KLMA 40526 folding → r 0233 1 fwd complex  (cytoplasm)

10631. r_0233_1_rvs_complex_formation
   KLMA 40526 folding → r 0233 1 rvs complex  (cytoplasm)

10632. r_0233_2_fwd_complex_formation
   KLMA 70219 folding → r 0233 2 fwd complex  (cytoplasm)

10633. r_0233_2_rvs_complex_formation
   KLMA 70219 folding → r 0233 2 rvs complex  (cytoplasm)

10634. r_0234_1_fwd_complex_formation
   KLMA 40526 folding → r 0234 1 fwd complex  (cytoplasm)

10635. r_0234_1_rvs_complex_formation
   KLMA 40526 folding → r 0234 1 rvs complex  (cytoplasm)

10636. r_0234_2_fwd_complex_formation
   KLMA 70219 folding → r 0234 2 fwd complex  (cytoplasm)

10637. r_0234_2_rvs_complex_formation
   KLMA 70219 folding → r 0234 2 rvs complex  (cytoplasm)

10638. r_0235_1_fwd_complex_formation
   KLMA 40526 folding → r 0235 1 fwd complex  (cytoplasm)

10639. r_0235_1_rvs_complex_formation
   KLMA 40526 folding → r 0235 1 rvs complex  (cytoplasm)

10640. r_0235_2_fwd_complex_formation
   KLMA 70219 folding → r 0235 2 fwd complex  (cytoplasm)

10641. r_0235_2_rvs_complex_formation
   KLMA 70219 folding → r 0235 2 rvs complex  (cytoplasm)

10642. r_0238_2_complex_formation
   KLMA 40526 folding → r 0238 2 complex  (cytoplasm)

10643. r_0238_3_complex_formation
   KLMA 70219 folding → r 0238 3 complex  (cytoplasm)

10644. r_0239_1_fwd_complex_formation
   KLMA 40526 folding → r 0239 1 fwd complex  (cytoplasm)

10645. r_0239_1_rvs_complex_formation
   KLMA 40526 folding → r 0239 1 rvs complex  (cytoplasm)

10646. r_0239_2_fwd_complex_formation
   KLMA 70219 folding → r 0239 2 fwd complex  (cytoplasm)

10647. r_0239_2_rvs_complex_formation
   KLMA 70219 folding → r 0239 2 rvs complex  (cytoplasm)

10648. r_0240_1_fwd_complex_formation
   KLMA 40526 folding → r 0240 1 fwd complex  (cytoplasm)

10649. r_0240_1_rvs_complex_formation
   KLMA 40526 folding → r 0240 1 rvs complex  (cytoplasm)

10650. r_0240_2_fwd_complex_formation
   KLMA 70219 folding → r 0240 2 fwd complex  (cytoplasm)

10651. r_0240_2_rvs_complex_formation
   KLMA 70219 folding → r 0240 2 rvs complex  (cytoplasm)

10652. r_0243_2_complex_formation
   KLMA 40526 folding → r 0243 2 complex  (cytoplasm)

10653. r_0243_3_complex_formation
   KLMA 70219 folding → r 0243 3 complex  (cytoplasm)

10654. r_0244_1_fwd_complex_formation
   KLMA 40526 folding → r 0244 1 fwd complex  (cytoplasm)

10655. r_0244_1_rvs_complex_formation
   KLMA 40526 folding → r 0244 1 rvs complex  (cytoplasm)

10656. r_0244_2_fwd_complex_formation
   KLMA 70219 folding → r 0244 2 fwd complex  (cytoplasm)

10657. r_0244_2_rvs_complex_formation
   KLMA 70219 folding → r 0244 2 rvs complex  (cytoplasm)

10658. r_0245_1_fwd_complex_formation
   KLMA 40526 folding → r 0245 1 fwd complex  (cytoplasm)

10659. r_0245_1_rvs_complex_formation
   KLMA 40526 folding → r 0245 1 rvs complex  (cytoplasm)

10660. r_0245_2_fwd_complex_formation
   KLMA 70219 folding → r 0245 2 fwd complex  (cytoplasm)

10661. r_0245_2_rvs_complex_formation
   KLMA 70219 folding → r 0245 2 rvs complex  (cytoplasm)

10662. r_0248_2_complex_formation
   KLMA 40526 folding → r 0248 2 complex  (cytoplasm)

10663. r_0248_3_complex_formation
   KLMA 70219 folding → r 0248 3 complex  (cytoplasm)

10664. r_0249_1_fwd_complex_formation
   KLMA 40526 folding → r 0249 1 fwd complex  (cytoplasm)

10665. r_0249_1_rvs_complex_formation
   KLMA 40526 folding → r 0249 1 rvs complex  (cytoplasm)

10666. r_0249_2_fwd_complex_formation
   KLMA 70219 folding → r 0249 2 fwd complex  (cytoplasm)

10667. r_0249_2_rvs_complex_formation
   KLMA 70219 folding → r 0249 2 rvs complex  (cytoplasm)

10668. r_0250_1_fwd_complex_formation
   KLMA 40526 folding → r 0250 1 fwd complex  (cytoplasm)

10669. r_0250_1_rvs_complex_formation
   KLMA 40526 folding → r 0250 1 rvs complex  (cytoplasm)

10670. r_0250_2_fwd_complex_formation
   KLMA 70219 folding → r 0250 2 fwd complex  (cytoplasm)

10671. r_0250_2_rvs_complex_formation
   KLMA 70219 folding → r 0250 2 rvs complex  (cytoplasm)

10672. r_0251_1_fwd_complex_formation
   KLMA 40526 folding → r 0251 1 fwd complex  (cytoplasm)

10673. r_0251_1_rvs_complex_formation
   KLMA 40526 folding → r 0251 1 rvs complex  (cytoplasm)

10674. r_0251_2_fwd_complex_formation
   KLMA 70219 folding → r 0251 2 fwd complex  (cytoplasm)

10675. r_0251_2_rvs_complex_formation
   KLMA 70219 folding → r 0251 2 rvs complex  (cytoplasm)

10676. r_0252_1_fwd_complex_formation
   KLMA 40526 folding → r 0252 1 fwd complex  (cytoplasm)

10677. r_0252_1_rvs_complex_formation
   KLMA 40526 folding → r 0252 1 rvs complex  (cytoplasm)

10678. r_0252_2_fwd_complex_formation
   KLMA 70219 folding → r 0252 2 fwd complex  (cytoplasm)

10679. r_0252_2_rvs_complex_formation
   KLMA 70219 folding → r 0252 2 rvs complex  (cytoplasm)

10680. r_0255_2_complex_formation
   KLMA 40526 folding → r 0255 2 complex  (cytoplasm)

10681. r_0255_3_complex_formation
   KLMA 70219 folding → r 0255 3 complex  (cytoplasm)

10682. r_0256_1_fwd_complex_formation
   KLMA 40526 folding → r 0256 1 fwd complex  (cytoplasm)

10683. r_0256_1_rvs_complex_formation
   KLMA 40526 folding → r 0256 1 rvs complex  (cytoplasm)

10684. r_0256_2_fwd_complex_formation
   KLMA 70219 folding → r 0256 2 fwd complex  (cytoplasm)

10685. r_0256_2_rvs_complex_formation
   KLMA 70219 folding → r 0256 2 rvs complex  (cytoplasm)

10686. r_0257_1_fwd_complex_formation
   KLMA 40526 folding → r 0257 1 fwd complex  (cytoplasm)

10687. r_0257_1_rvs_complex_formation
   KLMA 40526 folding → r 0257 1 rvs complex  (cytoplasm)

10688. r_0257_2_fwd_complex_formation
   KLMA 70219 folding → r 0257 2 fwd complex  (cytoplasm)

10689. r_0257_2_rvs_complex_formation
   KLMA 70219 folding → r 0257 2 rvs complex  (cytoplasm)

10690. r_0260_2_complex_formation
   KLMA 70219 folding → r 0260 2 complex  (cytoplasm)